One subsystem of iNF517_reducedFVA_splitted (gabrieletaz/MINN), a genome-scale metabolic model of an organism or community that the file does not name: 6 reactions and 6 genes.
The model file names no subsystems; reactions are grouped by the subsystem or pathway that their identifiers have in BiGG, VMH, KEGG or MetaCyc, so a group may be only a fragment of its pathway.

reaction | equation | compartment | EC | gene rule | PMID
Phosphoglycerate dehydrogenase | 3-Phospho-D-glycerate + Nicotinamide adenine dinucleotide -> 3-Phosphohydroxypyruvate + H+ + Nicotinamide adenine dinucleotide - reduced | cytosol | 1.1.1.95 | LLMG_RS02945 or LLMG_RS11240 | -
Phosphoserine transaminase | 3-Phosphohydroxypyruvate + L-Glutamate -> 2-Oxoglutarate + O-Phospho-L-serine | cytosol | 2.6.1.52 | LLMG_RS02940 | -
Phosphoserine phosphatase (L-serine) | H2O + O-Phospho-L-serine -> Phosphate + L-Serine | cytosol | 3.1.3.3 | LLMG_RS02950 | -
L-serine deaminase | L-Serine -> Ammonium + Pyruvate | cytosol | 4.3.1.15, 4.3.1.19, 4.3.1.17 | LLMG_RS08705 and LLMG_RS08710 | -
Glycine hydroxymethyltransferase, reversible | L-Serine + 5,6,7,8-Tetrahydrofolate -> Glycine + H2O + 5,10-Methylenetetrahydrofolate | cytosol | 2.1.2.1 | - | -
Glycine hydroxymethyltransferase, reversible | Glycine + H2O + 5,10-Methylenetetrahydrofolate -> L-Serine + 5,6,7,8-Tetrahydrofolate | cytosol | 2.1.2.1 | - | -

Genes: LLMG_RS02945, LLMG_RS11240, LLMG_RS02950, LLMG_RS08705, LLMG_RS08710, LLMG_RS02940

Subsystem: Glycine and Serine Metabolism